One subsystem of Path2Models BMID000000142441, a genome-scale metabolic model of Pseudomonas aeruginosa M18: 4 reactions and 11 genes.
The model assigns no subsystems; reactions are grouped by the KEGG pathway of their KEGG reaction, so a group may be only a fragment of its pathway. Arrows are two-way because the pipeline did not curate directions.

1. (S)-3-hydroxyacyl-CoA:NAD+ oxidoreductase, EC 1.1.1.157, 1.1.1.35
   H(+) + NADH(2-) + 3-oxoadipyl-CoA(5-) <-> 3-hydroxyadipyl-CoA + NAD(+)  (intracellular)
   Genes: PAM18_1395 or PAM18_3419 or PAM18_5506 or PAM18_1946 or PAM18_3309

2. (3S)-3-hydroxyacyl-CoA hydro-lyase, EC 4.2.1.17
   H2O + 2,3-didehydroadipoyl-CoA <-> 3-hydroxyadipyl-CoA  (intracellular)
   Genes: PAM18_1539 or PAM18_3223 or PAM18_3298 or PAM18_1946 or PAM18_3309

3. R06943, EC 1.3.99.-
   FAD + cis-3,4-dehydroadipyl-CoA <-> FADH2 + 2,3-didehydroadipoyl-CoA  (intracellular)
   Genes: PAM18_3416

4. 6-oxohexanoate:NADP oxidoreductase, EC 1.2.1.4, 1.2.1.63
   H2O + NADP(+) + 6-oxohexanoate <-> 2 H(+) + adipate(2-) + NADPH  (intracellular)
   Genes: PAM18_2818 or PAM18_3778

Genes: PAM18_1539, PAM18_3223, PAM18_3298, PAM18_1946, PAM18_3309, PAM18_1395, PAM18_3419, PAM18_5506, PAM18_3416, PAM18_2818, PAM18_3778

Subsystem: Caprolactam degradation